One subsystem of AGORA2 Staphylococcus aureus M1064, a genome-scale metabolic model of Staphylococcus aureus M1064, version 2.01: 67 reactions and 32 genes.

- 2,3-cyclic UMP(1-) + Water -> 3-UMP(2-) + proton in the cytosol. 2,3-Cyclic UMP 3-nucleotidohydrolase (EC 3.1.4.16), encoded by U5K_RS06965 or U5K_RS11420. MetaNetX MNXR34.
- 2,3-Cyclic CMP + Water -> 3-cmp + proton in the cytosol. 2,3-Cyclic CMP 3-nucleotidohydrolase (EC 3.1.4.16), encoded by U5K_RS06965 or U5K_RS11420. MetaNetX MNXR35.
- 2,3-Cyclic AMP + Water -> 3-AMP(2-) + proton in the cytosol. 2,3-Cyclic AMP 3-nucleotidohydrolase (EC 3.1.4.16), encoded by U5K_RS06965 or U5K_RS11420. MetaNetX MNXR36.
- 2,3-Cyclic GMP + Water -> 3-GMP + proton in the cytosol. 2,3-Cyclic GMP 3-nucleotidohydrolase (EC 3.1.4.16), encoded by U5K_RS11420 or U5K_RS06965. MetaNetX MNXR37.
- AMP + ATP <-> 2 ADP in the cytosol. Adenylate Kinase (EC 2.7.4.3), encoded by 1158465.3.67_17.peg. Rhea 12976; KEGG R00127; MetaNetX MNXR95450.
- AMP + triphosphate(5-) <-> ADP + Diphosphate in the cytosol. adenylate kinase (Inorganic triphosphate) (EC 2.7.4.3), encoded by U5K_RS03690. MetaNetX MNXR480.
- AMP + GTP <-> ADP + GDP in the cytosol. Adentylate Kinase (GTP) (EC 2.7.4.10, 2.7.4.4), encoded by 1158465.3.67_17.peg. MetaNetX MNXR95452.
- ATP -> 3,5-cyclic AMP(1-) + Diphosphate in the cytosol. Adenylate Cyclase (EC 4.6.1.1), encoded by U5K_RS11320 or U5K_RS11320. Rhea 15392; KEGG R00089; MetaNetX MNXR95444.
- ADPribose + Water -> AMP + 2 proton + alpha-D-Ribose 5-phosphate in the cytosol. ADPribose Diphosphatase (EC 3.6.1.13), encoded by U5K_RS14755. MetaNetX MNXR95480.
- Water + adenosine 3,5-bismonophosphate(4-) -> AMP + hydrogenphosphate in the cytosol. 3, 5-Bisphosphate Nucleotidase (EC 3.1.3.7, 3.1.3.97), no gene assigned. Rhea 10043; KEGG R00188; MetaNetX MNXR96321.
- ATP + Cytidine -> ADP + CMP + proton in the cytosol. ATPcytidine 5-Phosphotransferase (EC 2.7.1.213, 2.7.1.48), encoded by U5K_RS15315. Rhea 24677; KEGG R00513; MetaNetX MNXR97041.
- Cytidine + GTP -> CMP + GDP + proton in the cytosol. cytidine kinase (GTP) (EC 2.7.1.213, 2.7.1.48), encoded by U5K_RS15315. Rhea 28165; KEGG R00517; MetaNetX MNXR97042.
- ATP + CMP <-> ADP + CDP in the cytosol. Cytidylate Kinase (CMP) (EC 2.7.4.14, 2.7.4.25), encoded by U5K_RS14320. Rhea 11603; KEGG R00512; MetaNetX MNXR97047.
- AMP + CTP <-> ADP + CDP in the cytosol. adenylate kinase (CTP), encoded by 1158465.3.67_17.peg.
- ATP + CDP <-> ADP + CTP in the cytosol. Nucleoside-Diphosphate Kinase (ATP:CDP) (EC 2.7.4.6), encoded by U5K_RS14260. Rhea 25240; KEGG R00570; MetaNetX MNXR101936.
- CTP + Reduced thioredoxin -> dCTP + Water + Oxidized thioredoxin in the cytosol. ribonucleoside-triphosphate reductase (CTP) (EC 1.17.4.2), encoded by U5K_RS05820. KEGG R02022; MetaNetX MNXR104076.
- AMP + dCTP <-> ADP + dCDP in the cytosol. adenylate kinase (dCTP), encoded by 1158465.3.67_17.peg.
- ATP + dCMP <-> ADP + dCDP in the cytosol. Cytidylate Kinase (dCMP) (EC 2.7.4.13, 2.7.4.14, 2.7.4.25), encoded by U5K_RS14320. Rhea 25097; KEGG R01665; MetaNetX MNXR97053.
- ATP + dCDP <-> ADP + dCTP in the cytosol. Nucleoside-Diphosphate Kinase (ATP:dCDP) (EC 2.7.4.6), encoded by U5K_RS14260. Rhea 27681; KEGG R02326; MetaNetX MNXR101939.
- CDP + Reduced thioredoxin -> dCDP + Water + Oxidized thioredoxin in the cytosol. Ribonucleoside-Diphosphate Reductase (CDP) (EC 1.17.4.1), encoded by U5K_RS10250 and U5K_RS10240 and U5K_RS10245. KEGG R02024; MetaNetX MNXR104064.
- ATP + Deoxyuridine -> ADP + dUMP + proton in the cytosol. Deoxyuridine Kinase (ATP:Deoxyuridine) (EC 2.7.1.145, 2.7.1.21), encoded by U5K_RS18160. Rhea 28209; KEGG R02099; MetaNetX MNXR97817.
- dUMP + 5,10-Methylenetetrahydrofolate -> 7,8-Dihydrofolate + dTMP in the cytosol. Thymidylate Synthase (EC 2.1.1.45), encoded by 1158465.3.1988_20.peg or 1158465.3.2788_20.peg. KEGG R02101; MetaNetX MNXR104889.
- ATP + dTMP -> ADP + dTDP in the cytosol. DTMP Kinase (EC 2.7.4.12, 2.7.4.13, 2.7.4.9), encoded by U5K_RS08790. Rhea 13520; KEGG R02094; MetaNetX MNXR97804.
- AMP + dTTP <-> ADP + dTDP in the cytosol. adenylate kinase (dTTP), encoded by 1158465.3.67_17.peg.
- ATP + dTDP <-> ADP + dTTP in the cytosol. Nucleoside-Diphosphate Kinase (ATP:dTDP) (EC 2.7.4.6), encoded by U5K_RS14260. Rhea 27685; KEGG R02093; MetaNetX MNXR101937.
- Deoxyuridine + hydrogenphosphate <-> 2-Deoxy-D-ribose 1-phosphate + uracil in the cytosol. Deoxyuridine Phosphorylase (EC 2.4.2.1, 2.4.2.2, 2.4.2.3, 2.4.2.4), encoded by (U5K_RS06920 or U5K_RS18265) or U5K_RS18250. Rhea 22827; KEGG R02484; MetaNetX MNXR97818.
- Water + Inosine -> Hypoxanthine + D-ribose in the cytosol. Inosine hydrolase (EC 3.2.2.8), encoded by U5K_RS07445. MetaNetX MNXR69281.
- ATP + GDP <-> ADP + GTP in the cytosol. Nucleoside-Diphosphate Kinase (ATP:GDP) (EC 2.7.4.6), encoded by U5K_RS14260. Rhea 27689; KEGG R00330; MetaNetX MNXR96119.
- ATP + UDP <-> ADP + UTP in the cytosol. Nucleoside-Diphosphate Kinase (ATP:UDP) (EC 2.7.4.6), encoded by 1158465.3.2029_16.peg. Rhea 25101; KEGG R00156; MetaNetX MNXR101935.
- ATP + Ammonium + UTP -> ADP + CTP + 2 proton + hydrogenphosphate in the cytosol. CTP Synthase (NH3) (EC 6.3.4.2), encoded by U5K_RS18200. Rhea 16600; KEGG R00571; MetaNetX MNXR96944.
- Cytidine + UTP -> CMP + proton + UDP in the cytosol. UTPcytidine 5-phosphotransferase (EC 2.7.1.48), encoded by U5K_RS15315. MetaNetX MNXR73672.
- Reduced thioredoxin + UTP -> dUTP + Water + Oxidized thioredoxin in the cytosol. ribonucleoside-triphosphate reductase (UTP) (EC 1.17.4.2), encoded by U5K_RS05820. KEGG R02023; MetaNetX MNXR104079.
- AMP + dUTP <-> ADP + dUDP in the cytosol. adenylate kinase (dUTP), encoded by 1158465.3.67_17.peg.
- ATP + dUDP <-> ADP + dUTP in the cytosol. Nucleoside-Diphosphate Kinase (ATP:dUDP) (EC 2.7.4.6), encoded by U5K_RS14260. Rhea 28585; KEGG R02331; MetaNetX MNXR101938.
- AMP + UTP <-> ADP + UDP in the cytosol. Uridine triphosphate:AMP phosphotransferase (EC 2.7.4.10), encoded by 1158465.3.67_17.peg. MetaNetX MNXR73615.
- AMP + Water -> Adenosine + hydrogenphosphate in the cytosol. 5-Nucleotidase (AMP) (EC 3.1.3.5), encoded by U5K_RS06470 or U5K_RS18715. Rhea 29378; KEGG R00183; MetaNetX MNXR102037.
- Adenosine + hydrogenphosphate <-> Adenine + alpha-D-Ribose 1-phosphate in the cytosol. Purine-Nucleoside Phosphorylase (Adenosine) (EC 2.4.2.1), encoded by U5K_RS06920 or U5K_RS18265. Rhea 27645; KEGG R01561; MetaNetX MNXR103343.
- hydrogenphosphate + xanthosine <-> alpha-D-Ribose 1-phosphate + Xanthine in the cytosol. Purine-Nucleoside Phosphorylase (Xanthosine) (EC 2.4.2.-, 2.4.2.1), encoded by U5K_RS18265 or U5K_RS06920. Rhea 27641; KEGG R02297; MetaNetX MNXR103349.
- ADP + Reduced thioredoxin -> dADP + Water + Oxidized thioredoxin in the cytosol. Ribonucleoside-Diphosphate Reductase (ADP) (EC 1.17.4.1), encoded by U5K_RS10245 and U5K_RS10240 and U5K_RS10250. KEGG R02017; MetaNetX MNXR104060.
- AMP + dATP <-> ADP + dADP in the cytosol. adenylate kinase (dATP), encoded by 1158465.3.67_17.peg.
- dATP + GMP <-> dADP + GDP in the cytosol. guanylate kinase (GMPdATP) (EC 2.7.4.8), encoded by U5K_RS12745. MetaNetX MNXR69139.
- ATP + dADP <-> ADP + dATP in the cytosol. Nucleoside-Diphosphate Kinase (ATP:dADP) (EC 2.7.4.6), encoded by U5K_RS14260. Rhea 27677; KEGG R01137; MetaNetX MNXR101940.
- ATP + dAMP(2-) <-> ADP + dADP in the cytosol. ATP:AMP Phosphotransferase Ec:2.7.4.11, encoded by U5K_RS03690. MetaNetX MNXR68634.
- GDP + Reduced thioredoxin -> dGDP + Water + Oxidized thioredoxin in the cytosol. Ribonucleoside-Diphosphate Reductase (GDP) (EC 1.17.4.1), encoded by U5K_RS10245 and U5K_RS10250 and U5K_RS10240. KEGG R02019; MetaNetX MNXR104062.
- AMP + dGTP <-> ADP + dGDP in the cytosol. adenylate kinase (dGTP), encoded by 1158465.3.67_17.peg.
- ATP + dGMP <-> ADP + dGDP in the cytosol. Deoxyguanylate Kinase (dGMP:ATP) (EC 2.7.4.12, 2.7.4.13, 2.7.4.8), encoded by U5K_RS12745. Rhea 12700; KEGG R02090; MetaNetX MNXR97320.
- ATP + dGDP <-> ADP + dGTP in the cytosol. Nucleoside-Diphosphate Kinase (ATP:dGDP) (EC 2.7.4.6), encoded by U5K_RS14260. Rhea 27693; KEGG R01857; MetaNetX MNXR96118.
- Reduced thioredoxin + UDP -> dUDP + Water + Oxidized thioredoxin in the cytosol. Ribonucleoside-Diphosphate Reductase (UDP) (EC 1.17.4.1), encoded by U5K_RS10245 and U5K_RS10250 and U5K_RS10240. KEGG R02018; MetaNetX MNXR104066.
- ATP + Reduced thioredoxin -> dATP + Water + Oxidized thioredoxin in the cytosol. ribonucleoside-triphosphate reductase (ATP) (EC 1.17.4.2), encoded by U5K_RS05820. KEGG R02014; MetaNetX MNXR104070.
- GTP + Reduced thioredoxin -> dGTP + Water + Oxidized thioredoxin in the cytosol. ribonucleoside-triphosphate reductase (GTP) (EC 1.17.4.2), encoded by U5K_RS05820. KEGG R02020; MetaNetX MNXR104073.
- ATP + Thymidine -> ADP + dTMP + proton in the cytosol. Thymidine Kinase (ATP:Thymidine) (EC 2.7.1.145, 2.7.1.21), encoded by U5K_RS18160. KEGG R01567; MetaNetX MNXR104885.
- ATP + UMP -> ADP + UDP in the cytosol. uridylate kinase (UMP) (EC 2.7.4.22), no gene assigned.
- L-aspartate + GTP + IMP -> N6-(1,2-Dicarboxyethyl)-AMP + GDP + 2 proton + hydrogenphosphate in the cytosol. Adenylosuccinate Synthase (EC 6.3.4.4), encoded by 1158465.3.577.peg. Rhea 15756; KEGG R01135; MetaNetX MNXR95495.
- Cytidine + ITP(3-) -> CMP + proton + IDP(3-) in the cytosol. ITPcytidine 5-phosphotransferase (EC 2.7.4.14), encoded by U5K_RS14320. MetaNetX MNXR73711.
- ATP + IDP(3-) <-> ADP + ITP(3-) in the cytosol. Nucleoside-Diphosphate Kinase (ATP:IDP) (EC 2.7.4.6), encoded by U5K_RS14260. Rhea 30350; KEGG R00722; MetaNetX MNXR101941.
- ATP + 2-deoxyadenosine -> ADP + dAMP(2-) + proton in the cytosol. Deoxyadenosine Kinase (EC 2.7.1.145, 2.7.1.74, 2.7.1.76), encoded by (U5K_RS09285 or U5K_RS09290) and (U5K_RS09285 or U5K_RS09290). Rhea 23455; KEGG R02089; MetaNetX MNXR97079.
- dAMP(2-) + Water -> 2-deoxyadenosine + hydrogenphosphate in the cytosol. 5-Nucleotidase (dAMP) (EC 3.1.3.5, 3.1.3.89), encoded by U5K_RS18715 or U5K_RS06470. Rhea 29374; KEGG R02088; MetaNetX MNXR102036.
- ATP + GMP <-> ADP + GDP in the cytosol. Guanylate Kinase (GMP:ATP) (EC 2.7.4.8), encoded by U5K_RS12745. Rhea 20783; KEGG R00332; MetaNetX MNXR100144.
- GMP + 2 proton + Nicotinamide adenine dinucleotide phosphate - reduced -> IMP + Nicotinamide adenine dinucleotide phosphate + Ammonium in the cytosol. GMP Reductase (EC 1.7.1.7), encoded by 1158465.3.1898.peg. Rhea 17188; KEGG R01134; MetaNetX MNXR100382.
- Water + IMP + Nicotinamide adenine dinucleotide -> proton + Nicotinamide adenine dinucleotide - reduced + Xanthosine 5-phosphate in the cytosol. IMP Dehydrogenase (EC 1.1.1.205), encoded by 1158465.3.920_21.peg. Rhea 11711; KEGG R01130; MetaNetX MNXR100830.
- ATP + L-glutamine + Water + Xanthosine 5-phosphate -> AMP + L-glutamate + GMP + 2 proton + Diphosphate in the cytosol. GMP Synthase (EC 6.3.5.2), encoded by 1158465.3.919_17.peg. Rhea 11683; KEGG R01231; MetaNetX MNXR100384.
- GMP + Water -> Guanosine + hydrogenphosphate in the cytosol. 5-Nucleotidase (GMP) (EC 3.1.3.5), encoded by U5K_RS06470 or U5K_RS18715. Rhea 27717; KEGG R01227; MetaNetX MNXR100381.
- Guanosine + Water -> Guanine + D-ribose in the cytosol. Guanosine ribohydrolase (EC 3.2.2.1), encoded by U5K_RS07445. MetaNetX MNXR69180.
- Water + Xanthosine 5-phosphate -> hydrogenphosphate + xanthosine in the cytosol. 5-Nucleotidase (XMP) (EC 3.1.3.5), encoded by U5K_RS06470 or U5K_RS18715. Rhea 28533; KEGG R02719; MetaNetX MNXR102029.
- Water + xanthosine -> D-ribose + Xanthine in the cytosol. Xanthosine hydrolase (EC 3.2.2.8), encoded by U5K_RS07445. MetaNetX MNXR70077.
- dGMP + Water -> Deoxyguanosine + hydrogenphosphate in the cytosol. 5-Nucleotidase (dGMP) (EC 3.1.3.5, 3.1.3.89), encoded by U5K_RS18715 or U5K_RS06470. Rhea 29382; KEGG R01968; MetaNetX MNXR102038.
- ATP + Deoxyguanosine -> ADP + dGMP + proton in the cytosol. ATP:Deoxyguanosine 5-Phosphotransferase (EC 2.7.1.113), encoded by (U5K_RS09285 or U5K_RS09290) and (U5K_RS09290 or U5K_RS09285). MetaNetX MNXR1527.

Genes: U5K_RS06965, U5K_RS11420, 1158465.3.67_17.peg, U5K_RS03690, U5K_RS11320, U5K_RS14755, 1158465.3.577.peg, U5K_RS18200, U5K_RS15315, U5K_RS14320, U5K_RS09285, U5K_RS09290, U5K_RS12745, U5K_RS08790, U5K_RS18160, U5K_RS06920, U5K_RS18265, U5K_RS18250, 1158465.3.1898.peg, 1158465.3.919_17.peg, U5K_RS07445, 1158465.3.920_21.peg, U5K_RS14260, 1158465.3.2029_16.peg, U5K_RS06470, U5K_RS18715, U5K_RS10245, U5K_RS10240, U5K_RS10250, U5K_RS05820, 1158465.3.1988_20.peg, 1158465.3.2788_20.peg

Subsystem: Nucleotide interconversion